Path2Models BMID000000140853: Caffeine metabolism
Organism: Solibacter usitatus (strain Ellin6076)
5 reactions and 1 gene.
The model assigns no subsystems; reactions are grouped by the KEGG pathway of their KEGG reaction, so a group may be only a fragment of its pathway. Arrows are two-way because the pipeline did not curate directions.

reaction | equation | compartment | EC | gene rule | PMID
R07981 | 2 H2O + 1,3,7-trimethyluric acid + dioxygen ⇌ CO(2) + hydrogen peroxide + 3,6,8-Trimethylallantoin | intracellular | 1.7.3.3 | Acid_0359 | -
R07975 | H(+) + NADH(2-) + theophylline + dioxygen ⇌ 1-methyl-7H-xanthine + H2O + formaldehyde + NAD(+) | intracellular | 1.13.12.- | - | -
R07969 | H(+) + NADH(2-) + 1-methyl-7H-xanthine + dioxygen ⇌ 9H-xanthine + H2O + formaldehyde + NAD(+) | intracellular | 1.13.12.- | - | -
R07967 | H(+) + NADH(2-) + 3-methylxanthine + dioxygen ⇌ 9H-xanthine + H2O + formaldehyde + NAD(+) | intracellular | 1.13.12.-, 1.14.13.128 | - | -
R07973 | H(+) + NADH(2-) + theophylline + dioxygen ⇌ 3-methylxanthine + H2O + formaldehyde + NAD(+) | intracellular | 1.13.12.- | - | -